One subsystem of Path2Models BMID000000142611, a genome-scale metabolic model of Chlamydia trachomatis L2b/UCH-2: 11 reactions and 16 genes.
The model assigns no subsystems; reactions are grouped by the KEGG pathway of their KEGG reaction, so a group may be only a fragment of its pathway. Arrows are two-way because the pipeline did not curate directions.

reaction | equation | compartment | EC | gene rule | PMID
Phosphoenolpyruvate:UDP-N-acetyl-D-glucosamine 1-carboxyvinyl-transferase | UDP-N-acetyl-alpha-D-glucosamine(2-) + phosphoenolpyruvate ⇌ UDP-N-acetyl-3-O-(1-carboxylatovinyl)-alpha-D-glucosamine + phosphate | intracellular | 2.5.1.7 | L2BUCH2_00474 or MetaCyc_GJU4_482_MONOMER | -
UDP-N-acetylmuramate:NADP+ oxidoreductase | H(+) + NADH(2-) + UDP-N-acetyl-3-O-(1-carboxylatovinyl)-alpha-D-glucosamine ⇌ UDP-N-acetyl-alpha-D-muramate + NAD(+) | intracellular | 1.1.1.158 | L2BUCH2_00884 | -
UDP-N-acetylmuramate:NADP+ oxidoreductase | H(+) + UDP-N-acetyl-3-O-(1-carboxylatovinyl)-alpha-D-glucosamine + NADPH ⇌ NADP(+) + UDP-N-acetyl-alpha-D-muramate | intracellular | 1.1.1.158 | L2BUCH2_00884 or MetaCyc_GJU4_885_MONOMER | -
alpha-D-Glucose 6-phosphate ketol-isomerase | beta-D-fructofuranose 6-phosphate(2-) ⇌ alpha-D-glucose 6-phosphate(2-) | intracellular | 5.3.1.9 | L2BUCH2_00391 or MetaCyc_GJU4_399_MONOMER | -
alpha-D-Glucose 1-phosphate 1,6-phosphomutase | alpha-D-glucose 6-phosphate(2-) ⇌ alpha-D-glucose 1-phosphate(2-) | intracellular | 5.4.2.10, 5.4.2.2, 5.4.2.5, 5.4.2.6, 5.4.2.8 | MetaCyc_GJU4_309_MONOMER | -
ATP:alpha-D-glucose-1-phosphate adenylyltransferase | H(+) + ATP + alpha-D-glucose 1-phosphate(2-) ⇌ diphosphate(3-) + ADP-D-glucose | intracellular | 2.7.7.27 | L2BUCH2_00513 or MetaCyc_GJU4_519_MONOMER | -
UTP:N-acetyl-alpha-D-glucosamine-1-phosphate uridylyltransferase | H(+) + diphosphate(3-) + UDP-N-acetyl-alpha-D-glucosamine(2-) ⇌ H(+) + UTP (3-) + N-acetyl-alpha-D-glucosamine 1-phosphate(2-) | intracellular | 2.7.7.23 | L2BUCH2_00755 or MetaCyc_GJU4_756_MONOMER | -
Acetyl-CoA:D-glucosamine-1-phosphate N-acetyltransferase | H(+) + CoA + N-acetyl-alpha-D-glucosamine 1-phosphate(2-) ⇌ acetyl-CoA(4-) + alpha-D-glucosamine 1-phosphate(1-) | intracellular | 2.3.1.157 | MetaCyc_GJU4_662_MONOMER | -
D-Glucosamine 1-phosphate 1,6-phosphomutase | alpha-D-glucosamine 1-phosphate(1-) ⇌ 2-ammonio-2-deoxy-D-glucopyranose 6-phosphate(1-) | intracellular | 5.4.2.10, 5.4.2.2 | L2BUCH2_00867 or MetaCyc_GJU4_868_MONOMER | -
L-glutamine:D-fructose-6-phosphate isomerase (deaminating) | L-glutamine zwitterion + beta-D-fructofuranose 6-phosphate(2-) ⇌ 2-ammonio-2-deoxy-D-glucopyranose 6-phosphate(1-) + L-glutamate | intracellular | 2.6.1.16 | L2BUCH2_00868 or MetaCyc_GJU4_869_MONOMER | -
D-glucosamine-6-phosphate aminohydrolase (ketol isomerizing) | H2O + 2-ammonio-2-deoxy-D-glucopyranose 6-phosphate(1-) ⇌ NH4(+) + beta-D-fructofuranose 6-phosphate(2-) | intracellular | 3.5.99.6 | L2BUCH2_00868 | -

Subsystem: Amino sugar and nucleotide sugar metabolism